Heme synthesis in Staphylococcus aureus M0602
Subsystem of AGORA2 Staphylococcus aureus M0602, a genome-scale metabolic model of Staphylococcus aureus M0602, version 2.01. It holds 10 reactions and 10 genes.

- L-Glutamate 1-semialdehyde <=> 5-Amino-4-oxopentanoate in the cytosol. glutamate-1-semialdehyde aminotransferase (EC 5.4.3.8), encoded by U31_RS10260 or U31_RS11400.
- 2 5-Amino-4-oxopentanoate => 2 Water + proton + Porphobilinogen in the cytosol. Porphobilinogen Synthase (EC 4.2.1.24), encoded by U31_RS10265.
- Water + 4 Porphobilinogen => Hydroxymethylbilane + 4 Ammonium in the cytosol. Hydroxymethylbilane Synthase (EC 2.5.1.61, 4.3.1.8), encoded by U31_RS10275.
- Hydroxymethylbilane => Water + Uroporphyrinogen III in the cytosol. Uroporphyrinogen-Iii Synthase (EC 4.2.1.75), encoded by U31_RS10270.
- 4 proton + Uroporphyrinogen III => 4 Carbon dioxide + Coproporphyrinogen III in the cytosol. Uroporphyrinogen Decarboxylase (Uroporphyrinogen Iii) (EC 4.1.1.37), encoded by U31_RS11095.
- Coproporphyrinogen III + 2 proton + O2 => 2 Carbon dioxide + 2 Water + Protoporphyrinogen IX in the cytosol. Coproporphyrinogen Oxidase (O2 Required) (EC 1.3.3.3), encoded by U31_RS09860.
- 3 O2 + 2 Protoporphyrinogen IX => 6 Water + 2 Protoporphyrin in the cytosol. protoporphyrin hydrolase (EC 1.3.3.4), encoded by U31_RS11085.
- Fe2+ + Protoporphyrin => 2 proton + Protoheme in the cytosol. Ferrochelatase, Cytosol, encoded by U31_RS11090.
- Farnesyl diphosphate + Water + Protoheme => Heme O + Diphosphate in the cytosol. Heme O synthase (EC 2.5.1.-), encoded by U31_RS06710.
- UroporphyrinogenI + 4 proton => 4 Carbon dioxide + Coproporphyrinogen I in the cytosol. uroporphyrinogen decarboxylase (uroporphyrinogen I) (EC 4.1.1.37), encoded by U31_RS11095.